One subsystem of ModelinRefCondition_23dmphol_c (bgoli/cbmpy-dev), a genome-scale metabolic model of an organism or community that the file does not name: 30 reactions.
The model file names no subsystems; reactions are grouped by the subsystem or pathway that their identifiers have in BiGG, VMH, KEGG or MetaCyc, so a group may be only a fragment of its pathway.

- 2 H+ + O2 + Octadecanoyl-ACP (n-C18_0ACP) + 2 Reduced ferredoxin => 2 H2O + cis-octadec-9-enoyl-[acyl-carrier protein] (n-C18_1) + 2 Oxidized ferredoxin in the cytosol. stearoyl-CoA desaturase (delta-9 desaturase), no gene assigned.
- cis-octadec-9-enoyl-[acyl-carrier protein] (n-C18_1) + Glycerol 3-phosphate => acyl carrier protein + 1-octadec-9-enoyl-sn-glycerol 3-phosphate in the cytosol. glycerol-3-phosphate acyltransferase (C18_1), no gene assigned.
- 1-octadec-9-enoyl-sn-glycerol 3-phosphate + cis-octadec-9-enoyl-[acyl-carrier protein] (n-C18_1) => acyl carrier protein + 1,2-dioctadec-9-enoyl-sn-glycerol 3-phosphate in the cytosol. 1-octadec-enoyl-sn-glycerol 3-phosphate O-acyltransferase (n-C18_1), no gene assigned.
- H+ + 1,2-dioctadec-9-enoyl-sn-glycerol 3-phosphate + CTP => Diphosphate + CDP-1,2-dioctadec-9-enoylglycerol in the cytosol. CDP-diacylglycerol synthetase (n-C18_1), no gene assigned.
- CDP-1,2-dioctadec-9-enoylglycerol + Glycerol 3-phosphate => H+ + CMP + Phosphatidylglycerophosphate (dioctadec-9-enoyl, n-C18_1) in the cytosol. Phosphatidylglycerol synthase (n-C18_1), no gene assigned.
- H2O + Phosphatidylglycerophosphate (dioctadec-9-enoyl, n-C18_1) => Phosphate + Phosphatidylglycerol (dioctadec-9-enoyl, n-C18_1) in the cytosol. phosphatidylglycerol phosphate phosphatase (n-C18_1), no gene assigned.
- 2 H+ + O2 + cis-octadec-9-enoyl-[acyl-carrier protein] (n-C18_1) + 2 Reduced ferredoxin => 2 H2O + linoleoyl-ACP (n-C18_2ACP) + 2 Oxidized ferredoxin in the cytosol. stearoyl-CoA desaturase (delta-12 desaturase), no gene assigned.
- 2 H+ + O2 + linoleoyl-ACP (n-C18_2ACP) + 2 Reduced ferredoxin => 2 H2O + G-linolenoilACP + 2 Oxidized ferredoxin in the cytosol. stearoyl-CoA desaturase (delta-6 desaturase), no gene assigned.
- 1-octadec-6-9-12trienoyl-sn-glycerol 3-phosphate + G-linolenoilACP => acyl carrier protein + 1,2-dioctadec-6-9-12-trienoyl-sn-glycerol 3-phosphate in the cytosol. 1-octadec-enoyl-sn-glycerol 3-phosphate O-acyltransferase (n-C18_3), no gene assigned.
- H+ + 1,2-dioctadec-6-9-12-trienoyl-sn-glycerol 3-phosphate + CTP => Diphosphate + CDP-1,2-dioctadec-6-9-12-trienoylglycerol in the cytosol. CDP-diacylglycerol synthetase (n-C18_3), no gene assigned.
- CDP-1,2-dioctadec-6-9-12-trienoylglycerol + Glycerol 3-phosphate => H+ + CMP + Phosphatidylglycerophosphate (dioctadec-6-9-12-trienoyl, n-C18_3) in the cytosol. Phosphatidylglycerol synthase (n-C18_3), no gene assigned.
- H2O + Phosphatidylglycerophosphate (dioctadec-6-9-12-trienoyl, n-C18_3) => Phosphate + Phosphatidylglycerol (dioctadec-6-9-12-trienoyl, n-C18_3) in the cytosol. phosphatidylglycerol phosphate phosphatase (n-C18_3), no gene assigned.
- G-linolenoilACP + Glycerol 3-phosphate => acyl carrier protein + 1-octadec-6-9-12trienoyl-sn-glycerol 3-phosphate in the cytosol. glycerol-3-phosphate acyltransferase (C18_4), no gene assigned.
- 1-octadec-9-12-dienoyl-sn-glycerol 3-phosphate + linoleoyl-ACP (n-C18_2ACP) => acyl carrier protein + 1,2-dioctadec-9-12-dienoyl-sn-glycerol 3-phosphate in the cytosol. 1-octadec-enoyl-sn-glycerol 3-phosphate O-acyltransferase (n-C18_2), no gene assigned.
- H+ + 1,2-dioctadec-9-12-dienoyl-sn-glycerol 3-phosphate + CTP => Diphosphate + CDP-1,2-dioctadec-9-12-dienoylglycerol in the cytosol. CDP-diacylglycerol synthetase (n-C18_2), no gene assigned.
- CDP-1,2-dioctadec-9-12-dienoylglycerol + Glycerol 3-phosphate => H+ + CMP + Phosphatidylglycerophosphate (dioctadec-9-12-dienoyl, n-C18_2) in the cytosol. Phosphatidylglycerol synthase (n-C18_2), no gene assigned.
- H2O + Phosphatidylglycerophosphate (dioctadec-9-12-dienoyl, n-C18_2) => Phosphate + Phosphatidylglycerol (dioctadec-9-12-dienoyl, n-C18_2) in the cytosol. phosphatidylglycerol phosphate phosphatase (n-C18_2), no gene assigned.
- 2 H+ + O2 + linoleoyl-ACP (n-C18_2ACP) + 2 Reduced ferredoxin => 2 H2O + 2 Oxidized ferredoxin + A-lineloyl-ACP (n-C18_3ACP) in the cytosol. stearoyl-CoA desaturase (delta-15 desaturase), no gene assigned.
- A-lineloyl-ACP (n-C18_3ACP) + Glycerol 3-phosphate => acyl carrier protein + 1-octadec-9-12-15-trienoyl-sn-glycerol 3-phosphate in the cytosol. glycerol-3-phosphate acyltransferase (C18_3), no gene assigned.
- A-lineloyl-ACP (n-C18_3ACP) + 1-octadec-9-12-15-trienoyl-sn-glycerol 3-phosphate => acyl carrier protein + 1,2-dioctadec-9-12-15-trienoyl-sn-glycerol 3-phosphate in the cytosol. 1-octadec-enoyl-sn-glycerol 3-phosphate O-acyltransferase (n-C18_3), no gene assigned.
- H+ + 1,2-dioctadec-9-12-15-trienoyl-sn-glycerol 3-phosphate + CTP => Diphosphate + CDP-1,2-dioctadec-9-12-15-trienoylglycerol in the cytosol. CDP-diacylglycerol synthetase (n-C18_3), no gene assigned.
- CDP-1,2-dioctadec-9-12-15-trienoylglycerol + Glycerol 3-phosphate => H+ + CMP + Phosphatidylglycerophosphate (dioctadec-9-12-15-trienoyl, n-C18_3) in the cytosol. Phosphatidylglycerol synthase (n-C18_3), no gene assigned.
- H2O + Phosphatidylglycerophosphate (dioctadec-9-12-15-trienoyl, n-C18_3) => Phosphate + Phosphatidylglycerol (dioctadec-9-12-15-trienoyl, n-C18_3) in the cytosol. phosphatidylglycerol phosphate phosphatase (n-C18_3), no gene assigned.
- 2 H+ + O2 + 2 Reduced ferredoxin + A-lineloyl-ACP (n-C18_3ACP) => 2 H2O + OctadecatetraenoilACP + 2 Oxidized ferredoxin in the cytosol. stearoyl-CoA desaturase (delta-6 desaturase), no gene assigned.
- OctadecatetraenoilACP + Glycerol 3-phosphate => acyl carrier protein + 1-octadec-6-9-12-15-tetraenoyl-sn-glycerol 3-phosphate in the cytosol. glycerol-3-phosphate acyltransferase (C18_3), no gene assigned.
- 1-octadec-6-9-12-15-tetraenoyl-sn-glycerol 3-phosphate + OctadecatetraenoilACP => acyl carrier protein + 1,2-dioctadec-6-9-12-15-tetraenoyl-sn-glycerol 3-phosphate in the cytosol. 1-octadec-enoyl-sn-glycerol 3-phosphate O-acyltransferase (n-C18_4), no gene assigned.
- H+ + 1,2-dioctadec-6-9-12-15-tetraenoyl-sn-glycerol 3-phosphate + CTP => Diphosphate + CDP-1,2-dioctadec-6-9-12-15-tetraenoylglycerol in the cytosol. CDP-diacylglycerol synthetase (n-C18_4), no gene assigned.
- CDP-1,2-dioctadec-6-9-12-15-tetraenoylglycerol + Glycerol 3-phosphate => H+ + CMP + Phosphatidylglycerophosphate (dioctadec-6-9-12-15-tetraenoyl, n-C18_4) in the cytosol. Phosphatidylglycerol synthase (n-C18_4), no gene assigned.
- H2O + Phosphatidylglycerophosphate (dioctadec-6-9-12-15-tetraenoyl, n-C18_4) => Phosphate + Phosphatidylglycerol (dioctadec-6-9-12-15-tetraenoyl, n-C18_4) in the cytosol. phosphatidylglycerol phosphate phosphatase (n-C18_4), no gene assigned.
- linoleoyl-ACP (n-C18_2ACP) + Glycerol 3-phosphate => acyl carrier protein + 1-octadec-9-12-dienoyl-sn-glycerol 3-phosphate in the cytosol. glycerol-3-phosphate acyltransferase (C18_2), no gene assigned.

Subsystem: Fatty acid biosynthesis